output_orthofinder_from_sf301 (PaulineGHG/aucomana): N-acetyl-D-galactosamine degradation
Organism: an organism or community that the file does not name
3 reactions and 5 genes.

reaction | equation | compartment | EC | gene rule | PMID
N-acetylglucosamine-6-phosphate deacetylase | H2O + N-acetyl-D-galactosamine 6-phosphate => D-galactosamine 6-phosphate + acetate | cytosol | - | (EcHS_A3327) or (EcHS_A0721) | -
putative tagatose 6-phosphate kinase 2 | D-tagatofuranose 6-phosphate + ATP => H+ + D-tagatofuranose 1,6-bisphosphate + ADP | cytosol | - | (EcHS_A2231) or (EcHS_A3322) | -
tagatose-bisphosphate aldolase 1 | D-tagatofuranose 1,6-bisphosphate => glycerone phosphate + D-glyceraldehyde 3-phosphate | cytosol | - | EcHS_A2232 | -